Purine metabolism - Rickettsia prowazekii Katsinyian
KEGG pathway rps00230
Organism: Rickettsia prowazekii Katsinyian (Prokaryotes > Bacteria > Alphaproteobacteria > Rickettsia)
Derived from the reference map by orthology, which does not show that the pathway is active here.
Class: Metabolism > Nucleotide metabolism

## Deoxyribonucleotide biosynthesis, ADP/GDP/CDP/UDP => dATP/dGTP/dCTP/dUTP (module M00053, complete in this genome)
1. ADP => dADP. dADP + Thioredoxin disulfide + H2O <=> Thioredoxin + ADP (R02017, EC 1.17.4.1). Catalysed by ribonucleoside-diphosphate reductase alpha chain: M9Y_02480; ribonucleoside-diphosphate reductase beta chain: nrdF (M9Y_02475).
2. dADP <=> dATP. ATP + dADP <=> ADP + dATP (R01137, EC 2.7.4.6). Catalysed by nucleoside-diphosphate kinase: ndk (M9Y_00260).
3. New starting compound: GDP => dGDP. dGDP + Thioredoxin disulfide + H2O <=> GDP + Thioredoxin (R02019, EC 1.17.4.1). Catalysed by ribonucleoside-diphosphate reductase alpha chain: M9Y_02480; ribonucleoside-diphosphate reductase beta chain: nrdF.
4. dGDP <=> dGTP. ATP + dGDP <=> ADP + dGTP (R01857, EC 2.7.4.6). Catalysed by nucleoside-diphosphate kinase: ndk.
5. New starting compound: CDP => dCDP. dCDP + Thioredoxin disulfide + H2O <=> Thioredoxin + CDP (R02024, EC 1.17.4.1). Catalysed by ribonucleoside-diphosphate reductase alpha chain: M9Y_02480; ribonucleoside-diphosphate reductase beta chain: nrdF.
6. dCDP => dCTP. ATP + dCDP <=> ADP + dCTP (R02326, EC 2.7.4.6). Catalysed by nucleoside-diphosphate kinase: ndk.
7. New starting compound: UDP => dUDP. dUDP + Thioredoxin disulfide + H2O <=> Thioredoxin + UDP (R02018, EC 1.17.4.1). Catalysed by ribonucleoside-diphosphate reductase alpha chain: M9Y_02480; ribonucleoside-diphosphate reductase beta chain: nrdF.
8. dUDP => dUTP. ATP + dUDP <=> ADP + dUTP (R02331, EC 2.7.4.6). Catalysed by nucleoside-diphosphate kinase: ndk.

## Adenine ribonucleotide biosynthesis, IMP => ADP,ATP (module M00049, partly present)
1. IMP => N6-(1,2-Dicarboxyethyl)-AMP. Reaction R01135. No gene is listed for this step.
2. N6-(1,2-Dicarboxyethyl)-AMP => AMP. Reaction R01083. No gene is listed for this step.
3. AMP <=> ADP. ATP + AMP <=> 2 ADP (R00127, EC 2.7.4.3). Catalysed by adenylate kinase: adk (M9Y_03070).
4. ADP <=> ATP. ATP + NDP <=> ADP + Nucleoside triphosphate (R00331, EC 2.7.4.6). Catalysed by nucleoside-diphosphate kinase: ndk.

## Guanine ribonucleotide biosynthesis, IMP => GDP,GTP (module M00050, partly present)
1. IMP => Xanthosine 5'-phosphate. Reaction R01130. No gene is listed for this step.
2. Xanthosine 5'-phosphate => GMP. Reaction R01230 or R01231. No gene is listed for this step.
3. GMP <=> GDP. ATP + GMP <=> ADP + GDP (R00332, EC 2.7.4.8). Catalysed by guanylate kinase: gmk (M9Y_03715).
4. GDP <=> GTP. ATP + GDP <=> ADP + GTP (R00330, EC 2.7.4.6). Catalysed by nucleoside-diphosphate kinase: ndk.

## Further reactions
* 1-(5-Phospho-D-ribosyl)-5-amino-4-imidazolecarboxylate <=> 1-(5'-Phosphoribosyl)-5-amino-4-(N-succinocarboxamide)-imidazole. ATP + 1-(5-Phospho-D-ribosyl)-5-amino-4-imidazolecarboxylate + L-Aspartate <=> ADP + Orthophosphate + 1-(5'-Phosphoribosyl)-5-amino-4-(N-succinocarboxamide)-imidazole (R04591, EC 6.3.2.6). Catalysed by phosphoribosylaminoimidazole-succinocarboxamide synthase: M9Y_01080.
* Adenosine => Inosine. Adenosine + H2O <=> Inosine + Ammonia (R01560, EC 3.5.4.4). Catalysed by purine-nucleoside/S-methyl-5'-thioadenosine phosphorylase / adenosine deaminase: M9Y_02395.
* Inosine <=> Hypoxanthine. Inosine + Orthophosphate <=> Hypoxanthine + alpha-D-Ribose 1-phosphate (R01863, EC 2.4.2.1). Catalysed by purine-nucleoside/S-methyl-5'-thioadenosine phosphorylase / adenosine deaminase: M9Y_02395.
* Guanosine <=> Guanine. Guanosine + Orthophosphate <=> Guanine + alpha-D-Ribose 1-phosphate (R02147, EC 2.4.2.1). Catalysed by purine-nucleoside/S-methyl-5'-thioadenosine phosphorylase / adenosine deaminase: M9Y_02395.
* dAMP <=> dADP. ATP + dAMP <=> ADP + dADP (R01547, EC 2.7.4.3). Catalysed by adenylate kinase: adk.
* Adenosine <=> Adenine. Adenosine + Orthophosphate <=> Adenine + alpha-D-Ribose 1-phosphate (R01561, EC 2.4.2.1). Catalysed by purine-nucleoside/S-methyl-5'-thioadenosine phosphorylase / adenosine deaminase: M9Y_02395.
* dGMP <=> dGDP. ATP + dGMP <=> ADP + dGDP (R02090, EC 2.7.4.8). Catalysed by guanylate kinase: gmk.
* dZMP => dZDP. dZMP + ATP <=> dZDP + ADP (R12852, EC 2.7.4.8). Catalysed by guanylate kinase: gmk.
* dZDP => dZTP. dZDP + ATP <=> dZTP + ADP (R12853, EC 2.7.4.6). Catalysed by nucleoside-diphosphate kinase: ndk.
* dGTP => Deoxyguanosine. dGTP + H2O <=> Deoxyguanosine + Triphosphate (R01856, EC 3.1.5.1). Catalysed by dGTPase: M9Y_00305.
* Guanosine 3'-diphosphate 5'-triphosphate <=> Guanosine 3',5'-bis(diphosphate). Guanosine 3'-diphosphate 5'-triphosphate + H2O <=> Guanosine 3',5'-bis(diphosphate) + Orthophosphate (R03409, EC 3.6.1.11, 3.6.1.40). Catalysed by exopolyphosphatase / guanosine-5'-triphosphate,3'-diphosphate pyrophosphatase: M9Y_01435.
* IDP <=> ITP. ATP + IDP <=> ADP + ITP (R00722, EC 2.7.4.6). Catalysed by nucleoside-diphosphate kinase: ndk.
* dIDP <=> dITP. ATP + dIDP <=> ADP + dITP (R03530, EC 2.7.4.6). Catalysed by nucleoside-diphosphate kinase: ndk.

## Modules complete in this genome
* Deoxyribonucleotide biosynthesis, ADP/GDP/CDP/UDP => dATP/dGTP/dCTP/dUTP (M00053)
